Glycine, serine, alanine, and threonine metabolism in Streptococcus pneumoniae CGSP14
Subsystem of AGORA2 Streptococcus pneumoniae CGSP14, a genome-scale metabolic model of Streptococcus pneumoniae CGSP14, version 2.01. It holds 12 reactions and 11 genes.

1. aspartate kinase, irreversible (ASPKi)
   L-aspartate + ATP → 4-Phospho-L-aspartate + ADP  (cytosol)
   Genes: 516950.5.444.peg

2. aspartate-semialdehyde dehydrogenase (ASAD), EC 1.2.1.11
   L-Aspartate 4-semialdehyde + NADP+ + phosphate ⇌ 4-Phospho-L-aspartate + H+ + NADPH  (cytosol)
   Genes: 516950.5.1068_2.peg

3. Choline sulfate sulfohydrolase (CHOLSH), EC 3.1.6.6
   Choline sulfate + H2O → Choline + H+ + sulfate  (cytosol)
   Genes: SPCG_RS09250

4. homoserine dehydrogenase (NADH) (HSDx), EC 1.1.1.3
   L-homoserine + NAD+ ⇌ L-Aspartate 4-semialdehyde + H+ + NADH  (cytosol)
   Genes: 516950.5.1441.peg

5. homoserine dehydrogenase (NADPH) (HSDy), EC 1.1.1.3
   L-homoserine + NADP+ ⇌ L-Aspartate 4-semialdehyde + H+ + NADPH  (cytosol)
   Genes: 516950.5.1441.peg

6. homoserine kinase (HSK), EC 2.7.1.39
   ATP + L-homoserine → ADP + H+ + O-phosphonato-L-homoserine(2-)  (cytosol)
   Genes: 516950.5.1440_6.peg

7. Threonine Synthase (THRS), EC 4.2.3.1
   H2O + O-phosphonato-L-homoserine(2-) → phosphate + L-threonine  (cytosol)
   Genes: 516950.5.2181.peg

8. L-Threonine Deaminase (THRD_L), EC 4.3.1.19
   L-threonine → 2-Oxobutanoate + Ammonium  (cytosol)
   Genes: 516950.5.476_1.peg

9. 3-Phospho-D-glycerateNAD+ 2-oxidoreductase (PGCDr), EC 1.1.1.95
   3-Phospho-D-glycerate + NAD+ ⇌ 3-phosphonatooxypyruvate(3-) + H+ + NADH  (cytosol)

10. Phosphoserine Transaminase (PSERT), EC 2.6.1.52
   3-phosphonatooxypyruvate(3-) + L-glutamate → 2-Oxoglutarate + O-Phospho-L-serine  (cytosol)

11. Phosphoserine Phosphatase (L-Serine) (PSP_L), EC 3.1.3.3
   H2O + O-Phospho-L-serine → phosphate + L-serine  (cytosol)
   Genes: 516950.5.1238_4.peg or 516950.5.1239_4.peg or 516950.5.1378_4.peg

12. Glycine Hydroxymethyltransferase, Reversible (GHMT2r), EC 2.1.2.1
   L-serine + 5,6,7,8-Tetrahydrofolate ⇌ Glycine + H2O + 5,10-Methylenetetrahydrofolate  (cytosol)
   Genes: 516950.5.1077.peg